gluconeogenesis II (Methanobacterium thermoautotrophicum) in Flagellimonas algicola
Subsystem of Allomuricauda_algicola (AuReMe/HoloInteract), a genome-scale metabolic model of Flagellimonas algicola. It holds 8 reactions and 11 genes.

1. phosphopyruvate hydratase
   2-phospho-D-glycerate ⇌ phosphoenolpyruvate + H2O  (cytosol)
   Genes: FGG15_RS08390

2. phosphoenolpyruvate carboxylase
   phosphoenolpyruvate + hydrogencarbonate → phosphate + oxaloacetate  (cytosol)
   Genes: FGG15_RS19305

3. pyruvate kinase
   H+ + phosphoenolpyruvate + ADP → pyruvate + ATP  (cytosol)
   Genes: (FGG15_RS13720) or (FGG15_RS15260)

4. 2,3-bisphosphoglycerate-independent phosphoglycerate mutase
   2-phospho-D-glycerate ⇌ 3-phospho-D-glycerate  (cytosol)
   Genes: FGG15_RS16580

5. class II fructose-bisphosphate aldolase
   β-D-fructofuranose 1,6-bisphosphate ⇌ D-glyceraldehyde 3-phosphate + glycerone phosphate  (cytosol)
   Genes: (FGG15_RS16745) or (FGG15_RS18045) or (FGG15_RS07450)

6. triose-phosphate isomerase
   D-glyceraldehyde 3-phosphate ⇌ glycerone phosphate  (cytosol)
   Genes: FGG15_RS07505

7. glucose-6-phosphate isomerase
   α-D-glucose 6-phosphate ⇌ β-D-fructofuranose 6-phosphate  (cytosol)
   Genes: FGG15_RS14140

8. carbonate dehydratase
   hydrogencarbonate + H+ ⇌ CO2 + H2O  (cytosol)
   Genes: FGG15_RS13790

Genes: FGG15_RS08390, FGG15_RS16580, FGG15_RS16745, FGG15_RS18045, FGG15_RS07450, FGG15_RS19305, FGG15_RS13720, FGG15_RS15260, FGG15_RS14140, FGG15_RS13790, FGG15_RS07505